Path2Models BMID000000141017: Glucosinolate biosynthesis
Organism: Xylella fastidiosa (strain M23)
4 reactions and 4 genes.
The model assigns no subsystems; reactions are grouped by the KEGG pathway of their KEGG reaction, so a group may be only a fragment of its pathway. Arrows are two-way because the pipeline did not curate directions.

- 4-methylthio-2-oxobutanoate + an L-amino acid <=> a 2-oxocarboxylate + L-methionine zwitterion in the intracellular. L-methionine:2-oxo-acid aminotransferase (EC 2.6.1.-, 2.6.1.88), encoded by MetaCyc_GJJI_1594_MONOMER.
- 3-methyl-2-oxobutanoate + L-glutamate <=> L-valine zwitterion + 2-oxoglutarate in the intracellular. L-Valine:2-oxoglutarate aminotransferase (EC 2.6.1.42, 2.6.1.6), encoded by XfasM23_0857 or XfasM23_1498 or MetaCyc_GJJI_887_MONOMER.
- 2-oxoglutarate + L-isoleucine zwitterion <=> (S)-3-methyl-2-oxovalerate + L-glutamate in the intracellular. L-Isoleucine:2-oxoglutarate aminotransferase (EC 2.6.1.42, 2.6.1.67), encoded by XfasM23_0857 or MetaCyc_GJJI_887_MONOMER.
- 4-methyl-2-oxopentanoate + L-glutamate <=> L-leucine zwitterion + 2-oxoglutarate in the intracellular. L-Leucine:2-oxoglutarate aminotransferase (EC 2.6.1.42, 2.6.1.6, 2.6.1.67), encoded by XfasM23_0857 or MetaCyc_GJJI_887_MONOMER.

Genes: XfasM23_0857, XfasM23_1498, MetaCyc_GJJI_887_MONOMER, MetaCyc_GJJI_1594_MONOMER